1-Acyl-sn-glycero-3-phosphoglycerol (N-C16:0) metabolism (SMP0701427)

Organism: Dialister succinatiphilus YIT 11850
Category: Metabolite Pathway / Metabolic
Propagated by homology from SMP0653502

Summary
The metabolism of 1-Acyl-sn-glycero-3-phosphoethanolamine compounds represents a tightly coordinated sequence of biosynthetic and degradative processes that connect lipid metabolism with central carbon pathways such as glycolysis. The pathway typically begins with the formation of glycerol 3-phosphate, generated through the NADPH-dependent reduction of dihydroxyacetone phosphate (DHAP) by glycerol-3-phosphate dehydrogenase, linking the lipid pathway to glycolytic intermediates. This glycerol 3-phosphate then serves as a foundational scaffold for phospholipid biosynthesis. In the first acylation step, glycerol-3-phosphate acyltransferase transfers an acyl group from a corresponding acyl-CoA (such as lauroyl-, myristoyl-, or palmitoyl-CoA) to the sn-1 position, producing a lysophosphatidic acid (LysoPA) species. A second acyl chain, typically unsaturated, is added at the sn-2 position by 1-acylglycerol-3-phosphate O-acyltransferase, forming a fully acylated phosphatidic acid (PA). This PA is then activated by CDP-diglyceride synthetase using cytidine triphosphate (CTP) to yield CDP-diacylglycerol (CDP-DG), a key intermediate in the biosynthesis of phospholipids. Through the action of phosphatidylserine synthase, L-serine is incorporated to form phosphatidylserine (PS), which is subsequently decarboxylated by phosphatidylserine decarboxylase to produce phosphatidylethanolamine (PE). This PE can then undergo N-acylation of its ethanolamine headgroup, catalyzed by phospholipase A1, which transfers an additional acyl group (often saturated) from an acyl-CoA to form 1-Acyl-sn-glycero-3-phosphoethanolamine (N-acyl-PE). At this point, the N-acyl-PE molecule may function as a membrane-associated signaling or structural lipid. However, it can also be routed back into central metabolism. Glycerophosphoryl diester phosphodiesterase hydrolyzes the compound to yield 1-acyl-sn-glycerol 3-phosphate, ethanolamine, and a proton. The liberated ethanolamine is further catabolized by ethanolamine ammonia-lyase, which converts it into acetaldehyde and ammonia. Acetaldehyde is then oxidized by acetaldehyde dehydrogenase in the presence of NAD⁺ and Coenzyme A to form acetyl-CoA, a core metabolic intermediate that feeds directly into the TCA cycle or glycolysis via the acetyl-CoA.